Beta-alanine metabolism in Saccharomyces cerevisiae S288C
Subsystem of Model Exported from COBRA Toolbox (hongzhonglu/yeast_GEM_multi_omics_analysis), a genome-scale metabolic model of Saccharomyces cerevisiae S288C. It holds 4 reactions and 3 genes.

1. aldehyde dehydrogenase (3-aminopropanal, NAD)
   3-aminopropanal + H2O + NAD -> beta-alanine + 2 H+ + NADH  (cytoplasm)
   Genes: HFD1 or ALD3 or ALD2

2. beta-alanine:2-oxoglutarate aminotransferase
   2-oxoglutarate + beta-alanine <-> L-glutamate + 3-oxopropanoate  (cytoplasm)
   Note: metabolites observed in metabolomics data (PR #156)

3. 3-Oxopropanoate:NAD+ oxidoreductase (decarboxylating, CoA-acetylating)
   coenzyme A + NAD + 3-oxopropanoate -> acetyl-CoA + carbon dioxide + NADH  (cytoplasm)
   Note: metabolites observed in metabolomics data (PR #156)

4. 3-Oxopropanoate:NADP+ oxidoreductase (decarboxylating, CoA-acetylating)
   coenzyme A + NADP(+) + 3-oxopropanoate -> acetyl-CoA + carbon dioxide + NADPH  (cytoplasm)
   Note: metabolites observed in metabolomics data (PR #156)